A KEGG organism pathway
Organism: Escherichia coli W (Prokaryotes > Bacteria > Enterobacteria > Escherichia)
The steps and any description are KEGG's general ones. This genome's genes are matched to them by orthology.

Reactions:
2-Hydroxy-2,4-pentadienoate => 4-Hydroxy-2-oxopentanoate. 2-Hydroxy-2,4-pentadienoate + H2O <=> 4-Hydroxy-2-oxopentanoate (R02601, EC 4.2.1.80). Catalysed by 2-keto-4-pentenoate hydratase: mhpD (ECW_m0428).
4-Hydroxy-2-oxopentanoate => Pyruvate + Acetaldehyde. Acetaldehyde + Pyruvate <=> 4-Hydroxy-2-oxopentanoate (R00750, EC 4.1.3.39). Catalysed by 4-hydroxy 2-oxovalerate aldolase: mhpE (ECW_m0430).
Acetaldehyde => Acetyl-CoA. Acetaldehyde + CoA + NAD+ <=> Acetyl-CoA + NADH + H+ (R00228, EC 1.2.1.10). Catalysed by acetaldehyde dehydrogenase: mhpF (ECW_m0429).
2-Hydroxymuconate <=> gamma-Oxalocrotonate (R03966, EC 5.3.2.6). Catalysed by 4-oxalocrotonate tautomerase: pptA (ECW_m1589).

This pathway is Dioxin degradation - Escherichia coli W.
KEGG pathway elw00621
Class: Metabolism > Xenobiotics biodegradation and metabolism
